Path2Models BMID000000141384: Starch and sucrose metabolism
Organism: Thermanaerovibrio acidaminovorans (strain ATCC 49978 / DSM 6589 / Su883)
18 reactions and 21 genes.
The model assigns no subsystems; reactions are grouped by the KEGG pathway of their KEGG reaction, so a group may be only a fragment of its pathway. Arrows are two-way because the pipeline did not curate directions.

reaction | equation | compartment | EC | gene rule | PMID
alpha-D-Glucose 6-phosphate ketol-isomerase | beta-D-fructofuranose 6-phosphate(2-) ⇌ alpha-D-glucose 6-phosphate(2-) | intracellular | 5.3.1.9 | Taci_0794 or MetaCyc_GH4K_804_MONOMER | -
alpha-D-Glucose 1-phosphate 1,6-phosphomutase | alpha-D-glucose 6-phosphate(2-) ⇌ alpha-D-glucose 1-phosphate(2-) | intracellular | 5.4.2.10, 5.4.2.2, 5.4.2.5, 5.4.2.6, 5.4.2.8 | Taci_0468 or MetaCyc_GH4K_468_MONOMER | -
UTP:alpha-D-glucose-1-phosphate uridylyltransferase | H(+) + diphosphate(3-) + UDP-D-glucose(2-) ⇌ H(+) + UTP (3-) + alpha-D-glucose 1-phosphate(2-) | intracellular | 2.7.7.9 | Taci_0840 or MetaCyc_GH4K_853_MONOMER | -
UDP-glucose glucophosphohydrolase | H2O + UDP-D-glucose(2-) ⇌ 2 H(+) + UMP(2-) + alpha-D-glucose 1-phosphate(2-) | intracellular | 3.6.1.45, 3.6.1.8, 3.6.1.9 | Taci_1071 | -
ATP:alpha-D-glucose-1-phosphate adenylyltransferase | H(+) + ATP + alpha-D-glucose 1-phosphate(2-) ⇌ diphosphate(3-) + ADP-D-glucose | intracellular | 2.7.7.27 | Taci_0541 or MetaCyc_GH4K_542_MONOMER | -
ADP-glucose:1,4-alpha-D-glucan 4-alpha-D-glucosyltransferase | linear maltodextrin + ADP ⇌ ADP-D-glucose + linear maltodextrin | intracellular | 2.4.1.21 | Taci_0542 | -
1,4-alpha-D-Glucan:1,4-alpha-D-glucan 6-alpha-D-(1,4-alpha-D-glucano)-transferase | linear maltodextrin ⇌ starch | intracellular | 2.4.1.18 | Taci_0363 | -
1,4-alpha-D-Glucan:orthophosphate alpha-D-glucosyltransferase | linear maltodextrin + alpha-D-glucose 1-phosphate(2-) ⇌ starch + phosphate | intracellular | 2.4.1.1 | Taci_0543 | -
1,4-alpha-D-Glucan:1,4-alpha-D-glucan 4-alpha-D-glycosyltransferase | maltose ⇌ D-glucopyranose + linear maltodextrin | intracellular | 2.4.1.25 | Taci_0364 | -
ADP-glucose: D-glucose 1-alpha-D-glucosyltransferase | H(+) + alpha,alpha-trehalose + ADP ⇌ D-glucopyranose + ADP-D-glucose | intracellular | 2.4.1.245 | Taci_0297 | -
ATP:alpha-D-glucose 6-phosphotransferase | H(+) + alpha-D-glucose 6-phosphate(2-) + ADP ⇌ ATP + alpha-D-glucose | intracellular | 2.7.1.1, 2.7.1.2 | Taci_0535 | -
maltose glucohydrolase | maltose + H2O ⇌ 2 alpha-D-glucose | intracellular | 3.2.1.20 | Taci_0364 | -
alpha-D-Glucose 6-phosphate phosphohydrolase | H2O + alpha-D-glucose 6-phosphate(2-) ⇌ phosphate + alpha-D-glucose | intracellular | 3.1.3.9 | Taci_0535 | -
UDPglucose:D-glucose-6-phosphate 1-alpha-D-glucosyltransferase | H(+) + UDP + alpha,alpha-trehalose 6-phosphate(2-) ⇌ alpha-D-glucose 6-phosphate(2-) + UDP-D-glucose(2-) | intracellular | 2.4.1.15 | Taci_0295 or MetaCyc_GH4K_295_MONOMER | -
UDP-glucose:NAD+ 6-oxidoreductase | H2O + UDP-D-glucose(2-) + 2 NAD(+) ⇌ 3 H(+) + 2 NADH(2-) + UDP-alpha-D-glucuronate(3-) | intracellular | 1.1.1.22 | Taci_0276 or MetaCyc_GH4K_276_MONOMER | -
Trehalose-6-phosphate phosphohydrolase | H2O + alpha,alpha-trehalose 6-phosphate(2-) ⇌ alpha,alpha-trehalose + phosphate | intracellular | 3.1.3.12 | Taci_0296 or MetaCyc_GH4K_295_MONOMER | -
R02780 | 2 H(+) + alpha,alpha-trehalose 6-phosphate(2-) + Protein histidine ⇌ alpha,alpha-trehalose + Protein N(pi)-phospho-L-histidine | intracellular | 2.7.1.69 | Taci_0234 | -
Protein-N(pai)-phosphohistidine:sugar N(pai)-phosphotransferase | 2 H(+) + maltose 6'-phosphate(2-) + Protein histidine ⇌ maltose + Protein N(pi)-phospho-L-histidine | intracellular | 2.7.1.69 | Taci_0234 | -